One subsystem of AGORA2 Helicobacter pylori Hp H 41, a genome-scale metabolic model of Helicobacter pylori Hp H 41, version 2.01: 15 reactions and 12 genes.
Reactions are grouped by the subsystem they have in other AGORA2 strains.

- L-aspartate + Fumarate -> H+ + Iminoaspartate + Succinate in the cytoplasm. L-aspartate oxidase (EC 1.4.3.16), no gene assigned.
- Dihydroxyacetone phosphate + Iminoaspartate -> 2 H2O + phosphate + quinolinate(2-) in the cytoplasm. quinolinate synthase (EC 4.1.99.-), encoded by 992046.3.1444.peg.
- 2 H+ + 5-Phospho-alpha-D-ribose 1-diphosphate + quinolinate(2-) -> CO2 + Nicotinate D-ribonucleotide + Diphosphate in the cytoplasm. Nicotinate-Nucleotide Diphosphorylase (Carboxylating) (EC 2.4.2.19), encoded by 992046.3.1443.peg.
- ATP + H+ + Nicotinate D-ribonucleotide -> Deamino-NAD+ + Diphosphate in the cytoplasm. Nicotinate-Nucleotide Adenylyltransferase (EC 2.7.7.1, 2.7.7.18), encoded by 992046.3.1425.peg.
- ATP + Deamino-NAD+ + Ammonium -> AMP + H+ + NAD+ + Diphosphate in the cytoplasm. NAD synthase (nh3) (EC 6.3.1.5, 6.3.5.1), encoded by 992046.3.401.peg.
- Deamino-NAD+ + H2O <-> AMP + 2 H+ + Nicotinate D-ribonucleotide in the cytoplasm. Deamino-NAD+ Nucleotidohydrolase (EC 3.6.1.9), encoded by WP_000748131.1.
- 5,6-Dimethylbenzimidazole + Nicotinate D-ribonucleotide -> N1-(5-Phospho-alpha-D-ribosyl)-5,6-dimethylbenzimidazole + H+ + Nicotinate in the cytoplasm. Nicotinate-nucleotide dimethylbenzimidazole phosphoribosyltransferase (EC 2.4.2.21), no gene assigned.
- H+ + Nicotinate + 5-Phospho-alpha-D-ribose 1-diphosphate -> Nicotinate D-ribonucleotide + Diphosphate in the cytoplasm. NAPRTase (EC 2.4.2.11), encoded by WP_000559395.1.
- H+ + Nicotinate + alpha-D-Ribose 1-phosphate <-> Nicotinate D-ribonucleoside + phosphate in the cytoplasm. nucleotide phosphatase (EC 2.4.2.1), encoded by AYS59_RS06100 or WP_000725475.1 or WP_000187726.1.
- H2O + NAD+ -> AMP + 2 H+ + NMN in the cytoplasm. NAD diphosphatase (EC 3.6.1.22, 3.6.1.9), encoded by WP_000748131.1.
- ATP + H+ + NMN -> NAD+ + Diphosphate in the cytoplasm. nicotinamide-nucleotide adenylyltransferase (EC 2.7.7.1, 2.7.7.18), encoded by AYS59_RS06915.
- ADP + H+ + NMN -> ATP + N-Ribosylnicotinamide in the cytoplasm. NMN phosphatase (EC 3.1.3.2), encoded by AYS59_RS02090.
- phosphate + N-Ribosylnicotinamide <-> H+ + Nicotinamide + alpha-D-Ribose 1-phosphate in the cytoplasm. Purine-Nucleoside Phosphorylase (EC 2.4.2.-, 2.4.2.1), encoded by AYS59_RS06100 or WP_000725475.1 or WP_000187726.1.
- ATP + NAD+ -> ADP + H+ + NADP+ in the cytoplasm. NAD Kinase (EC 2.7.1.23), encoded by AYS59_RS07820.
- dTTP + NAD+ -> dTDP + H+ + NADP+ in the cytoplasm. NAD kinase (dTTP) (EC 2.7.1.23), encoded by AYS59_RS07820.

Subsystem: NAD metabolism